Peptostreptococcaceae_MAG_01_testmultiplegenomes (TheMEMOLab/SalmonMicrobialGenomeAtlas_SMGA): Citrate cycle (TCA cycle)
Organism: an organism or community that the file does not name
6 reactions and 13 genes.
The model file names no subsystems; reactions are grouped by the subsystem or pathway that their identifiers have in BiGG, VMH, KEGG or MetaCyc, so a group may be only a fragment of its pathway.

1. Pyruvate carbon dioxide ligase ADP forming, EC 6.4.1.1
   ATP + Pyruvate + Bicarbonate <=> H+ + ADP + Phosphate + Oxaloacetate  (cytosol)
   Genes: Peptostreptococcaceae_MAG_01__testmultiplegenomes.RAST.CDS.1284

2. acetyl CoA oxaloacetate C acetyltransferase thioester hydrolysing, EC 2.3.3.1, 2.3.3.16, 2.3.3.3
   H2O + Acetyl-CoA + Oxaloacetate => H+ + CoA + Citrate  (cytosol)
   Genes: Peptostreptococcaceae_MAG_01__testmultiplegenomes.RAST.CDS.908

3. citrate hydro lyase cis aconitate forming, EC 4.2.1.3, 4.2.1.4
   Citrate <=> H2O + Cis-Aconitate  (cytosol)
   Genes: Peptostreptococcaceae_MAG_01__testmultiplegenomes.RAST.CDS.909 or Peptostreptococcaceae_MAG_01__testmultiplegenomes.RAST.CDS.968

4. isocitrate hydro lyase cis aconitate forming, EC 4.2.1.3
   Isocitrate <=> H2O + Cis-Aconitate  (cytosol)
   Genes: Peptostreptococcaceae_MAG_01__testmultiplegenomes.RAST.CDS.968 or Peptostreptococcaceae_MAG_01__testmultiplegenomes.RAST.CDS.909

5. S malate hydro lyase fumarate forming, EC 4.2.1.2
   L-Malate <=> H2O + Fumarate  (cytosol)
   Genes: Peptostreptococcaceae_MAG_01__testmultiplegenomes.RAST.CDS.1009 or Peptostreptococcaceae_MAG_01__testmultiplegenomes.RAST.CDS.1010

6. 2 oxoglutarate ferredoxin oxidoreductase decarboxylating, EC 1.2.7.3
   2-Oxoglutarate + CoA + 2 Oxidized ferredoxin => H+ + CO2 + Succinyl-CoA + 2 Reduced ferredoxin  (cytosol)
   Genes: Peptostreptococcaceae_MAG_01__testmultiplegenomes.RAST.CDS.336 or (Peptostreptococcaceae_MAG_01__testmultiplegenomes.RAST.CDS.1680 or Peptostreptococcaceae_MAG_01__testmultiplegenomes.RAST.CDS.1078) or (Peptostreptococcaceae_MAG_01__testmultiplegenomes.RAST.CDS.1077 or Peptostreptococcaceae_MAG_01__testmultiplegenomes.RAST.CDS.1679) or (Peptostreptococcaceae_MAG_01__testmultiplegenomes.RAST.CDS.337 or Peptostreptococcaceae_MAG_01__testmultiplegenomes.RAST.CDS.1681)